One subsystem of Carnobacterium_maltaromaticum_S44_bc39_testmultiplegenomes (TheMEMOLab/SalmonMicrobialGenomeAtlas_SMGA), a genome-scale metabolic model of Carnobacterium maltaromaticum: 13 reactions and 14 genes.

- ATP + Dihydropteroate + L-glutamate -> ADP + 7,8-Dihydrofolate + proton + hydrogenphosphate in the cytosol. dihydrofolate synthase (EC 6.3.2.12, 6.3.2.17), encoded by Carnobacterium_maltaromaticum_S44_bc39__testmultiplegenomes.RAST.CDS.1510 and Carnobacterium_maltaromaticum_S44_bc39__testmultiplegenomes.RAST.CDS.1510.
- 7,8-Dihydrofolate + Nicotinamide adenine dinucleotide phosphate <-> Folate + Nicotinamide adenine dinucleotide phosphate - reduced in the cytosol. dihydrofolate reductase, encoded by Carnobacterium_maltaromaticum_S44_bc39__testmultiplegenomes.RAST.CDS.1869.
- 7,8-Dihydrofolate + proton + Nicotinamide adenine dinucleotide phosphate - reduced <-> Nicotinamide adenine dinucleotide phosphate + 5,6,7,8-Tetrahydrofolate in the cytosol. Dihydrofolate Reductase (EC 1.5.1.3), encoded by Carnobacterium_maltaromaticum_S44_bc39__testmultiplegenomes.RAST.CDS.1869.
- ATP + Formate + 5,6,7,8-Tetrahydrofolate -> 10-Formyltetrahydrofolate + ADP + hydrogenphosphate in the cytosol. Formate-Tetrahydrofolate Ligase, encoded by Carnobacterium_maltaromaticum_S44_bc39__testmultiplegenomes.RAST.CDS.1861 or Carnobacterium_maltaromaticum_S44_bc39__testmultiplegenomes.RAST.CDS.1860.
- 10-Formyltetrahydrofolate + ATP + 4 L-glutamate -> 10-formyltetrahydrofolate-[Glu](5) + ADP + 3 Water + proton + hydrogenphosphate in the cytosol. Folylpolyglutamate Synthetase (10Fthf), encoded by Carnobacterium_maltaromaticum_S44_bc39__testmultiplegenomes.RAST.CDS.1510 and Carnobacterium_maltaromaticum_S44_bc39__testmultiplegenomes.RAST.CDS.1510.
- Water + 5,10-Methenyltetrahydrofolate <-> 10-Formyltetrahydrofolate + proton in the cytosol. Methenyltetrahydrofolate Cyclohydrolase (EC 1.5.1.15, 3.5.4.9), encoded by Carnobacterium_maltaromaticum_S44_bc39__testmultiplegenomes.RAST.CDS.2511.
- N2-Formyl-N1-(5-phospho-D-ribosyl)glycinamide + 2 proton + 5,6,7,8-Tetrahydrofolate <-> N1-(5-Phospho-D-ribosyl)glycinamide + Water + 5,10-Methenyltetrahydrofolate in the cytosol. rxn03005, encoded by Carnobacterium_maltaromaticum_S44_bc39__testmultiplegenomes.RAST.CDS.2946.
- 5-formyltetrahydrofolate(2-) + proton <-> Water + 5,10-Methenyltetrahydrofolate in the cytosol. aminomethyltransferase, encoded by Carnobacterium_maltaromaticum_S44_bc39__testmultiplegenomes.RAST.CDS.957.
- 5,10-Methylenetetrahydrofolate + Nicotinamide adenine dinucleotide phosphate <-> 5,10-Methenyltetrahydrofolate + Nicotinamide adenine dinucleotide phosphate - reduced in the cytosol. Methylenetetrahydrofolate Dehydrogenase (NADP) (EC 1.5.1.5), encoded by Carnobacterium_maltaromaticum_S44_bc39__testmultiplegenomes.RAST.CDS.2511.
- 5-formyltetrahydrofolate(2-) + ATP -> ADP + 5,10-Methenyltetrahydrofolate + hydrogenphosphate in the cytosol. 5-Formethyltetrahydrofolate Cyclo-Ligase (EC 6.3.3.2), encoded by Carnobacterium_maltaromaticum_S44_bc39__testmultiplegenomes.RAST.CDS.2405.
- 5-Methyltetrahydrofolate + Nicotinamide adenine dinucleotide phosphate <-> 2 proton + 5,10-Methylenetetrahydrofolate + Nicotinamide adenine dinucleotide phosphate - reduced in the cytosol. methylenetetrahydrofolate reductase NADPH2, encoded by Carnobacterium_maltaromaticum_S44_bc39__testmultiplegenomes.RAST.CDS.1294 or Carnobacterium_maltaromaticum_S44_bc39__testmultiplegenomes.RAST.CDS.1292 or Carnobacterium_maltaromaticum_S44_bc39__testmultiplegenomes.RAST.CDS.1293.
- 7,8-dihydroneopterin 3-triphosphate(4-) + Water -> 2,5-Diamino-6-(5-triphosphoryl-3,4-trihydroxy-2-oxopentyl)- amino-4-oxopyrimidine in the cytosol. 2-Amino-4-Hydroxy-6- (Erythro-1, 2, 3-Trihydroxypropyl) Dihydropteridine Triphosphate 7, 8-8, 9-Dihydrolase (EC 3.5.4.16), encoded by Carnobacterium_maltaromaticum_S44_bc39__testmultiplegenomes.RAST.CDS.2047 or Carnobacterium_maltaromaticum_S44_bc39__testmultiplegenomes.RAST.CDS.2048.
- 2,5-Diaminopyrimidine nucleoside triphosphate -> 2,5-Diamino-6-(5-triphosphoryl-3,4-trihydroxy-2-oxopentyl)- amino-4-oxopyrimidine in the cytosol. GTP 7, 8-8, 9-Dihydrolase (EC 3.5.4.16), encoded by Carnobacterium_maltaromaticum_S44_bc39__testmultiplegenomes.RAST.CDS.4088.

Genes: Carnobacterium_maltaromaticum_S44_bc39__testmultiplegenomes.RAST.CDS.1869, Carnobacterium_maltaromaticum_S44_bc39__testmultiplegenomes.RAST.CDS.1510, Carnobacterium_maltaromaticum_S44_bc39__testmultiplegenomes.RAST.CDS.957, Carnobacterium_maltaromaticum_S44_bc39__testmultiplegenomes.RAST.CDS.2405, Carnobacterium_maltaromaticum_S44_bc39__testmultiplegenomes.RAST.CDS.1861, Carnobacterium_maltaromaticum_S44_bc39__testmultiplegenomes.RAST.CDS.1860, Carnobacterium_maltaromaticum_S44_bc39__testmultiplegenomes.RAST.CDS.1294, Carnobacterium_maltaromaticum_S44_bc39__testmultiplegenomes.RAST.CDS.1292, Carnobacterium_maltaromaticum_S44_bc39__testmultiplegenomes.RAST.CDS.1293, Carnobacterium_maltaromaticum_S44_bc39__testmultiplegenomes.RAST.CDS.2511, Carnobacterium_maltaromaticum_S44_bc39__testmultiplegenomes.RAST.CDS.2946, Carnobacterium_maltaromaticum_S44_bc39__testmultiplegenomes.RAST.CDS.2047, Carnobacterium_maltaromaticum_S44_bc39__testmultiplegenomes.RAST.CDS.2048, Carnobacterium_maltaromaticum_S44_bc39__testmultiplegenomes.RAST.CDS.4088

Subsystem: Folate metabolism